formylTHFbiosynthesisI in an organism or community that the file does not name
Subsystem of PlantCoreMetabolism v1.3.0 (cropsinsilico/ODE_FBA_Photosynthesis2021), a genome-scale metabolic model of an organism or community that the file does not name. It holds 13 reactions and 23 genes.

reaction | equation | compartment | EC | gene rule | PMID
HOMOCYSMETB12_RXN_p: HOMOCYSMETB12-RXN:5-methyltetrahydrofolate--homocysteine S-methyltransferase | HOMO-CYS + 5-METHYL-THF => Tetrahydrofolate + L-Methionine | plastid | 2.1.1.13 | - | -
FORMATETHFLIG_RXN_p: FORMATETHFLIG-RXN:Formate--tetrahydrofolate ligase | 0.4 H+ [plastid] + Tetrahydrofolate [plastid] + Formate [plastid] + 0.1 aATP [plastid] + 0.9 ATP [plastid] => 0.8 ADP [plastid] + 0.7 Pi [cytoplasm] + 0.3 aPi [cytoplasm] + 0.2 aADP [plastid] + 10-FORMYL-THF [plastid] | several | 6.3.4.3 | - | -
FORMYLTHFDEFORMYL_RXN_p: FORMYLTHFDEFORMYL-RXN:Formyltetrahydrofolate deformylase | H2O + 10-FORMYL-THF => Formate + Tetrahydrofolate + H+ | plastid | 3.5.1.10 | Glyma.11G034200 or Glyma.01G208000 | -
GLYOHMETRANS_RXN_p: GLYOHMETRANS-RXN:NIL | L-Serine + Tetrahydrofolate <=> Glycine + H2O + METHYLENE-THF | plastid | 2.1.2.1 | Glyma.15G090000 or Glyma.15G089900 or Glyma.12G170300 or Glyma.12G159200 or Glyma.06G107800 or Glyma.13G077700 | -
HOMOCYSMETB12_RXN_c: HOMOCYSMETB12-RXN:5-methyltetrahydrofolate--homocysteine S-methyltransferase | HOMO-CYS + 5-METHYL-THF => L-Methionine + Tetrahydrofolate | cytoplasm | 2.1.1.13 | - | -
GLYOHMETRANS_RXN_c: GLYOHMETRANS-RXN:NIL | Tetrahydrofolate + L-Serine <=> Glycine + H2O + METHYLENE-THF | cytoplasm | 2.1.2.1 | Glyma.15G090000 or Glyma.15G089900 or Glyma.12G170300 or Glyma.04G254300 or Glyma.12G159200 or Glyma.16G108100 or Glyma.13G077700 | -
1.5.1.20_RXN_c: 1.5.1.20-RXN:Methylenetetrahydrofolate reductase (NADPH) | NADH + H+ + METHYLENE-THF => 5-METHYL-THF + NAD | cytoplasm | 1.5.1.20 | - | -
METHYLENETHFDEHYDROG_NADP_RXN_c: METHYLENETHFDEHYDROG-NADP-RXN:Methylenetetrahydrofolate dehydrogenase (NADP+) | METHYLENE-THF + NADP => 5-10-METHENYL-THF + NADPH | cytoplasm | 1.5.1.5 | Glyma.03G065800 | -
METHENYLTHFCYCLOHYDRO_RXN_c: METHENYLTHFCYCLOHYDRO-RXN:Methenyltetrahydrofolate cyclohydrolase | H2O + 5-10-METHENYL-THF => 10-FORMYL-THF + H+ | cytoplasm | 3.5.4.9 | Glyma.03G065800 or Glyma.03G065800 | -
DIHYDROFOLATEREDUCT_RXN_m: DIHYDROFOLATEREDUCT-RXN:Dihydrofolate reductase | NADPH + Dihydrofolate + H+ => Tetrahydrofolate + NADP | mitochondrion | 1.5.1.3 | Glyma.02G211600 or Glyma.04G010800 | -
GLYOHMETRANS_RXN_m: GLYOHMETRANS-RXN:NIL | Tetrahydrofolate + L-Serine <=> METHYLENE-THF + H2O + Glycine | mitochondrion | 2.1.2.1 | Glyma.15G090000 or Glyma.15G089900 or Glyma.12G159200 or Glyma.09G202000 or Glyma.08G274400 or Glyma.02G217100 or Glyma.13G084900 or Glyma.18G150000 or Glyma.13G077700 or Glyma.03G112900 | -
GCVMULTI_RXN_m: GCVMULTI-RXN:NIL | Tetrahydrofolate + NAD + Glycine => CARBON-DIOXIDE + NADH + NH3 + METHYLENE-THF | mitochondrion | - | Glyma.07G221300 or Glyma.07G203500 or Glyma.20G019600 or Glyma.20G019700 | -
THYMIDYLATESYN_RXN_m: THYMIDYLATESYN-RXN:Thymidylate synthase | METHYLENE-THF + dUMP => dTMP + Dihydrofolate | mitochondrion | 2.1.1.45 | Glyma.04G010800 | -